Purine and Pyrimidine Biosynthesis in Escherichia coli (genome 562.28692)
Subsystem of BiGGr 562_28692, a genome-scale metabolic model of Escherichia coli (genome 562.28692). It holds 26 reactions and 21 genes.
The model file names no subsystems; reactions are grouped by the subsystem or pathway that their identifiers have in BiGG, VMH, KEGG or MetaCyc, so a group may be only a fragment of its pathway.

1. dihydroorotase (DHORTS), EC 3.5.2.3
   (S)-dihydroorotate + water <-> N-carbamoyl-L-aspartate(2-) + hydron  (cytosol)
   Genes: AADPMOIP_02933

2. orotidine-5'-phosphate decarboxylase (OMPDC), EC 4.1.1.23
   hydron + orotidine 5'-phosphate(3-) -> carbon dioxide + uridine 5'-monophosphate(2-)  (cytosol)
   Genes: AADPMOIP_02669

3. GMP reductase (GMPR), EC 1.7.1.7
   guanosine 5'-monophosphate(2-) + 2 hydron + NADPH(4-) -> IMP(2-) + NADP(3-) + ammonium  (cytosol)
   Genes: AADPMOIP_04297

4. IMP cyclohydrolase (IMPC), EC 2.1.2.3, 3.5.4.10
   water + IMP(2-) <-> 5-formamido-1-(5-phospho-D-ribosyl)imidazole-4-carboxamide(2-)  (cytosol)
   Genes: AADPMOIP_04873

5. phosphoribosylaminoimidazolecarboxamide formyltransferase (AICART), EC 2.1.2.3
   (6R)-10-formyltetrahydrofolate(2-) + 5-amino-1-(5-phospho-D-ribosyl)imidazole-4-carboxamide(2-) <-> 5-formamido-1-(5-phospho-D-ribosyl)imidazole-4-carboxamide(2-) + (6S)-5,6,7,8-tetrahydrofolate(2-)  (cytosol)
   Genes: AADPMOIP_04873

6. phosphoribosylglycinamide formyltransferase (GARFT), EC 2.1.2.2
   (6R)-10-formyltetrahydrofolate(2-) + N(1)-(5-phospho-beta-D-ribosyl)glycinamide(1-) <-> N(2)-formyl-N(1)-(5-phospho-beta-D-ribosyl)glycinamide(2-) + hydron + (6S)-5,6,7,8-tetrahydrofolate(2-)  (cytosol)
   Genes: AADPMOIP_01167

7. phosphoribosylformylglycinamidine synthase (PRFGS), EC 6.3.5.3
   ATP(4-) + N(2)-formyl-N(1)-(5-phospho-beta-D-ribosyl)glycinamide(2-) + L-glutamine + water -> ADP(3-) + 2-formamido-N(1)-(5-O-phosphonato-beta-D-ribosyl)acetamidine + L-glutamate(1-) + hydron + hydrogenphosphate  (cytosol)
   Genes: AADPMOIP_01108

8. phosphoribosylglycinamide synthase (PRAGSr), EC 6.3.4.13
   ATP(4-) + glycine + 5-phospho-beta-D-ribosylaminium(1-) <-> ADP(3-) + N(1)-(5-phospho-beta-D-ribosyl)glycinamide(1-) + hydron + hydrogenphosphate  (cytosol)
   Genes: AADPMOIP_04874

9. GAR transformylase-T (GART), EC 2.1.2, 2.1.2.-
   ATP(4-) + formate + N(1)-(5-phospho-beta-D-ribosyl)glycinamide(1-) -> ADP(3-) + N(2)-formyl-N(1)-(5-phospho-beta-D-ribosyl)glycinamide(2-) + hydron + hydrogenphosphate  (cytosol)
   Genes: AADPMOIP_01993

10. IMP dehydrogenase (IMPD), EC 1.1.1.205
   water + IMP(2-) + NAD(1-) -> hydron + NADH(2-) + 5'-xanthylate(2-)  (cytosol)
   Genes: AADPMOIP_01158

11. GMP synthase (GMPS2), EC 6.3.5.2
   ATP(4-) + L-glutamine + water + 5'-xanthylate(2-) -> adenosine 5'-monophosphate(2-) + L-glutamate(1-) + guanosine 5'-monophosphate(2-) + 2 hydron + diphosphate(3-)  (cytosol)
   Genes: AADPMOIP_01159

12. adenylsuccinate lyase (ADSL1r), EC 4.3.2.2
   N(6)-(1,2-dicarboxylatoethyl)-AMP(4-) <-> adenosine 5'-monophosphate(2-) + fumarate(2-)  (cytosol)
   Genes: AADPMOIP_02800

13. adenylosuccinate lyase (ADSL2r), EC 4.3.2.2
   SAICAR(4-) <-> 5-amino-1-(5-phospho-D-ribosyl)imidazole-4-carboxamide(2-) + fumarate(2-)  (cytosol)
   Genes: AADPMOIP_02800

14. Fumarate dependent DHORD (DHORDfum), EC 1.3.98.1
   (S)-dihydroorotate + fumarate(2-) -> orotate + succinate(2-)  (cytosol)

15. orotate phosphoribosyltransferase (ORPT), EC 2.4.2.10
   orotidine 5'-phosphate(3-) + diphosphate(3-) <-> orotate + 5-O-phosphonato-alpha-D-ribofuranosyl diphosphate(5-)  (cytosol)
   Genes: AADPMOIP_05249

16. glutamine phosphoribosyldiphosphate amidotransferase (GLUPRT), EC 2.4.2.14
   L-glutamine + water + 5-O-phosphonato-alpha-D-ribofuranosyl diphosphate(5-) -> L-glutamate(1-) + diphosphate(3-) + 5-phospho-beta-D-ribosylaminium(1-)  (cytosol)
   Genes: AADPMOIP_01392

17. GMP synthase (GMPS), EC 6.3.5.2
   ATP(4-) + ammonium + 5'-xanthylate(2-) -> adenosine 5'-monophosphate(2-) + guanosine 5'-monophosphate(2-) + 2 hydron + diphosphate(3-)  (cytosol)
   Genes: AADPMOIP_01159

18. adenylosuccinate synthase (ADSS), EC 6.3.4.4
   L-aspartate(1-) + GTP(4-) + IMP(2-) -> N(6)-(1,2-dicarboxylatoethyl)-AMP(4-) + GDP(3-) + 2 hydron + hydrogenphosphate  (cytosol)
   Genes: AADPMOIP_04622

19. dihydroorotic acid (menaquinone-8) (DHORD5)
   (S)-dihydroorotate + menaquinone-8 -> menaquinol-8 + orotate  (cytosol)
   Genes: AADPMOIP_03362

20. phosphoribosylaminoimidazole carboxylase (mutase rxn) (AIRC3), EC 5.4.99.18
   5-amino-1-(5-phosphonato-D-ribosyl)imidazole-4-carboxylate <-> 5-carboxylatoamino-1-(5-O-phosphonato-D-ribosyl)imidazole(3-)  (cytosol)
   Genes: AADPMOIP_03901

21. dihydoorotic acid dehydrogenase (quinone8) (DHORD2)
   (S)-dihydroorotate + ubiquinone-8 -> orotate + ubiquinol-8  (cytosol)
   Genes: AADPMOIP_03362

22. CTP synthase (glutamine) (CTPS2), EC 6.3.4.2
   ATP(4-) + L-glutamine + water + UTP(4-) -> ADP(3-) + CTP(4-) + L-glutamate(1-) + 2 hydron + hydrogenphosphate  (cytosol)
   Genes: AADPMOIP_00835

23. phosphoribosylaminoimidazolesuccinocarboxamide synthase (PRASCSi), EC 6.3.2.6
   5-amino-1-(5-phosphonato-D-ribosyl)imidazole-4-carboxylate + L-aspartate(1-) + ATP(4-) -> SAICAR(4-) + ADP(3-) + hydron + hydrogenphosphate  (cytosol)
   Genes: AADPMOIP_01195

24. yUMP synthetase (YUMPS)
   D-ribofuranose 5-phosphate(2-) + uracil <-> water + pseudouridine 5'-phosphate(2-)  (cytosol)
   Genes: AADPMOIP_01528

25. pseudouridine kinase (PSURIK)
   ATP(4-) + pseudouridine -> ADP(3-) + hydron + pseudouridine 5'-phosphate(2-)  (cytosol)
   Genes: AADPMOIP_01527

26. Purine Nucleoside Phorphoramidase (PNSPA)
   N(epsilon)-(5'-guanylyl)-N(alpha)-acetyl-L-lysine methyl ester(1-) + water -> guanosine 5'-monophosphate(2-) + N(alpha)-acetyl-L-lysine methyl ester(1+)  (cytosol)
   Genes: AADPMOIP_02893

Genes: AADPMOIP_02933, AADPMOIP_02669, AADPMOIP_03362, AADPMOIP_05249, AADPMOIP_04873, AADPMOIP_01158, AADPMOIP_03901, AADPMOIP_02800, AADPMOIP_00835, AADPMOIP_04622, AADPMOIP_01159, AADPMOIP_01993, AADPMOIP_01392, AADPMOIP_04297, AADPMOIP_01167, AADPMOIP_04874, AADPMOIP_01108, AADPMOIP_01195, AADPMOIP_01528, AADPMOIP_01527, AADPMOIP_02893